ROS detoxification in Escherichia coli DEC2B
Subsystem of AGORA2 Escherichia coli DEC2B, a genome-scale metabolic model of Escherichia coli DEC2B, version 2.01. It holds 3 reactions and 9 genes.

- 2 H+ + 2 superoxide -> Hydrogen peroxide + O2 in the cytosol. Superoxide Dismutase (EC 1.15.1.1), encoded by BC68_RS02660 or (WP_000007283.1 or BC68_RS14850) or (BC68_RS14895 or BC68_RS17110) or WP_001298528.1. KEGG R00275; MetaNetX MNXR104498.
- Hydrogen peroxide + Reduced thioredoxin -> 2 H2O + Oxidized thioredoxin in the cytosol. hydrogen peroxide reductase (thioredoxin) (EC 1.11.1.7), encoded by BC68_RS03400. MetaNetX MNXR84323.
- 2 Hydrogen peroxide -> 2 H2O + O2 in the cytosol. Hydrogen-Peroxide:Hydrogen-Peroxide Oxidoreductase Ec:1.11.1.6, encoded by (BC68_RS02465 or BC68_RS14270) or (BC68_RS14270 or BC68_RS02465). MetaNetX MNXR1045.